A KEGG organism pathway
Organism: Clostridium autoethanogenum (Prokaryotes > Bacteria > Clostridia > Clostridium)
Genes are placed on KEGG's reference pathway by orthology. The organism may not use every step.

## Reactions
- Nitrogen => Ammonia. 16 ATP + Nitrogen + 8 Reduced ferredoxin + 8 H+ + 16 H2O <=> 16 Orthophosphate + 16 ADP + 8 Oxidized ferredoxin + 2 Ammonia + Hydrogen (R05185, EC 1.18.6.1). Catalysed by nitrogenase molybdenum-iron protein alpha chain: CAETHG_0416; nitrogenase iron protein NifH: CAETHG_0368, CAETHG_0375, nifH (CAETHG_0417), nifH (CAETHG_2567); nitrogenase molybdenum-iron protein beta chain: CAETHG_0415, nifK (CAETHG_2571).

The pathway described above: Nitrogen cycle - Clostridium autoethanogenum
KEGG pathway cah01310
Class: Pathway map

This map is essentially the same as map00910 Nitrogen metabolism, but an emphasis here is how chemical compounds are transformed as a biogeochemical cycle and how different microorganisms are involved in specific transformation processes represented by KEGG module M numbers. They include: nitrogen fixation of converting atmospheric nitrogen to ammonia by diazotrophs, such as Rhizobium and Klebsiella, nitrification or oxidation of ammonia to nitrite and nitrate by denitrifying bacteria, such as Nitrosospira, denitrification or reduction of nitrate ultimately to molecular nitrogen by denitrifying bacteria, such as Pseudomonas, dissimilatory nitrate reduction from nitrate to ammonia by many bacteria including Enterobacteria, and annamox or anaerobic ammonium oxidation for conversion of nitrite and ammonium ion directly to molecular nitrogen by certain Planctomycetota. In the nitrogen cycle, eukaryotes are involved only in the energy-consuming assimilatory nitrate reduction. More details of organism groups responsible for each transformation step can be viewed from Taxonomy mapping.

## Modules complete in this genome
- Nitrogen fixation, nitrogen => ammonia (M00175)
